Fatty acid oxidation in Acinetobacter baumannii AB 909 01 7
Subsystem of AGORA2 Acinetobacter baumannii AB 909 01 7, a genome-scale metabolic model of Acinetobacter baumannii AB 909 01 7, version 2.01. It holds 8 reactions and 11 genes.

1. acetyl-CoA C-acyltransferase (butanoyl-CoA) (r) (ACACT2r), EC 2.3.1.16
   Acetyl-CoA + Butanoyl-CoA ⇌ 3-Oxohexanoyl-CoA + CoA  (cytosol)
   Genes: (B765_RS0112930 or B765_RS0112885 or B765_RS0108765 or B765_RS0101515 or B765_RS0104050) or (B765_RS0108765 or B765_RS0101515 or B765_RS0116235 or B765_RS0112930 or B765_RS0104050 or B765_RS0115120 or B765_RS0112885 or B765_RS0110350)

2. acetyl-CoA C-acyltransferase (hexanoyl-CoA) (r) (ACACT3r), EC 2.3.1.16
   Acetyl-CoA + Hexanoyl-CoA (n-C6:0CoA) ⇌ 3-Oxooctanoyl-CoA + CoA  (cytosol)
   Genes: B765_RS0112930 or B765_RS0101515 or B765_RS0112885 or B765_RS0108765 or B765_RS0104050

3. acetyl-CoA C-acyltransferase (octanoyl-CoA) (r) (ACACT4r), EC 2.3.1.16
   Acetyl-CoA + Octanoyl-CoA (n-C8:0CoA) ⇌ 3-Oxodecanoyl-CoA + CoA  (cytosol)
   Genes: B765_RS0108765 or B765_RS0112885 or B765_RS0101515 or B765_RS0104050 or B765_RS0112930

4. acetyl-CoA C-acyltransferase (decanoyl-CoA) (r) (ACACT5r), EC 2.3.1.16
   Acetyl-CoA + Decanoyl-CoA (n-C10:0CoA) ⇌ 3-Oxododecanoyl-CoA + CoA  (cytosol)
   Genes: B765_RS0112930 or B765_RS0108765 or B765_RS0112885 or B765_RS0101515 or B765_RS0104050

5. acetyl-CoA C-acyltransferase (dodecanoyl-CoA) (r) (ACACT6r), EC 2.3.1.16
   Acetyl-CoA + Dodecanoyl-CoA (n-C12:0CoA) ⇌ 3-Oxotetradecanoyl-CoA + CoA  (cytosol)
   Genes: B765_RS0101515 or B765_RS0112885 or B765_RS0108765 or B765_RS0104050 or B765_RS0112930

6. acetyl-CoA C-acyltransferase (tetradecanoyl-CoA) (r) (ACACT7r), EC 2.3.1.16
   Acetyl-CoA + Tetradecanoyl-CoA (n-C14:0CoA) ⇌ 3-oxopalmitoyl-CoA(4-) + CoA  (cytosol)
   Genes: B765_RS0112930 or B765_RS0101515 or B765_RS0108765 or B765_RS0112885 or B765_RS0104050

7. Acetyl Coenzyme A Acp Transacylase (ACOATA), EC 2.3.1.38
   acyl carrier protein + Acetyl-CoA ⇌ Acetyl-ACP + CoA  (cytosol)
   Genes: B765_RS0118050 and unknown gene

8. Malonyl Coenzyme A-Acp Transacylase (MCOATA), EC 2.3.1.85
   acyl carrier protein + Malonyl-CoA ⇌ CoA + Malonyl-[acyl-carrier protein]  (cytosol)
   Genes: B765_RS0116960 or B765_RS0113415

Genes: B765_RS0112930, B765_RS0112885, B765_RS0108765, B765_RS0101515, B765_RS0104050, B765_RS0116235, B765_RS0115120, B765_RS0110350, B765_RS0118050, B765_RS0116960, B765_RS0113415